EMBL GEMs Thiobacimonas profunda JLT2016: Energy Metabolism
Organism: Thiobacimonas profunda JLT2016
4 reactions and 4 genes.
The model file names no subsystems; reactions are grouped by the subsystem or pathway that their identifiers have in BiGG, VMH, KEGG or MetaCyc, so a group may be only a fragment of its pathway.

reaction | equation | compartment | EC | gene rule | PMID
CYOO2pp: Cytochrome-c oxidase (2 protons translocated) periplasm | 4 H+ [cytosol] + 0.5 O2 [cytosol] + 2 Ferrocytochrome C [cytosol] -> H2O [cytosol] + 2 H+ [periplasm] + 2 Ferricytochrome c [cytosol] | several | 1.9.3.1 | - | -
CYTBCYTC: Cytochrome b Cytochrome c electron transfer | Ferrocytochrome c C42H53FeN8O6S2 + Ferricytochrome c <-> Ferricytochrome b + Ferrocytochrome C | cytosol | - | WP_076622834.1 | -
CYTBMQOR2pp: Cytochrome b Menaquinone oxidoreductase | Menaquinol 8 [cytosol] + 2 Ferricytochrome b [cytosol] -> Menaquinone 8 [cytosol] + 2 H+ [periplasm] + 2 Ferrocytochrome c C42H53FeN8O6S2 [cytosol] | several | - | - | -
HYD2: Hydrogenase (menaquinone8: 2 protons) | 2 H+ [cytosol] + H2 [cytosol] + Menaquinone 8 [cytosol] -> Menaquinol 8 [cytosol] + 2 H+ [extracellular space] | several | - | WP_076623183.1 and WP_076623185.1 and WP_076625323.1 | -

Genes: WP_076622834.1, WP_076623183.1, WP_076623185.1, WP_076625323.1